SRR9220617.asm1 (Gibbons-Lab/2021_microbiome_course_data): Nucleotide Metabolism
Organism: an organism or community that the file does not name
47 reactions and 19 genes.
The model file names no subsystems; reactions are grouped by the subsystem or pathway that their identifiers have in BiGG, VMH, KEGG or MetaCyc, so a group may be only a fragment of its pathway.

1. Adenylate kinase (Inorganic triphosphate), EC 2.7.4.3
   AMP + Inorganic triphosphate ⇌ ADP + Diphosphate  (cytosol)
   Genes: k141_134_20

2. Adenylate kinase (Inorganic triphosphate)
   AMP + Inorganic triphosphate ⇌ ADP + Diphosphate  (cytosol)
   Genes: k141_134_20

3. NCAIR synthetase and NCAIR mutase
   5-amino-1-(5-phospho-D-ribosyl)imidazole + ATP + Bicarbonate → 5-amino-1-(5-phospho-D-ribosyl)imidazole-4-carboxylate + ADP + H+ + Phosphate  (cytosol)
   Genes: k141_111_11 and k141_111_12

4. ATP pyridoxal 5'-phosphotransferase
   ATP + Pyridoxamine → ADP + Pyridoxamine 5'-phosphate + H+  (cytosol)
   Genes: k141_157_150

5. Carbamate kinase
   ATP + CO2 + Ammonium → ADP + Carbamoyl phosphate + 2 H+  (cytosol)
   Genes: k141_165_111

6. Aspartate carbamoyltransferase
   L-Aspartate + Carbamoyl phosphate → N-Carbamoyl-L-aspartate + H+ + Phosphate  (cytosol)
   Genes: k141_34_38

7. DTTP cytidine 5'-phosphotransferase
   Cytidine + DTTP ⇌ CMP + DTDP + H+  (cytosol)
   Genes: k141_166_2

8. CTP synthase  NH3, EC 6.3.4.2
   ATP + Ammonium + UTP → ADP + CTP + 2 H+ + Phosphate  (cytosol)
   Genes: k141_165_216

9. Cytidine kinase (ATP)
   ATP + Cytidine → ADP + CMP + H+  (cytosol)
   Genes: k141_166_2

10. Cytidine kinase (GTP)
   Cytidine + GTP → CMP + GDP + H+  (cytosol)
   Genes: k141_166_2

11. Cytidylate kinase (dCMP,dGTP)
   Cytidine + DGTP ⇌ CMP + DGDP + H+  (cytosol)
   Genes: k141_166_2

12. DATP cytidine 5'-phosphotransferase
   Cytidine + DATP → CMP + DADP + H+  (cytosol)
   Genes: k141_166_2

13. DATP uridine 5'-phosphotransferase
   DATP + Uridine → DADP + UMP + H+  (cytosol)
   Genes: k141_166_2

14. DCTP cytidine 5'-phosphotransferase
   Cytidine + DCTP → CMP + DCDP + H+  (cytosol)
   Genes: k141_166_2

15. DGTP uridine 5'-phosphotransferase
   DGTP + Uridine → DGDP + UMP + H+  (cytosol)
   Genes: k141_166_2

16. Dihydoorotic acid dehydrogenase NAD
   (S)-Dihydroorotate + NAD+ → H+ + NADH + Orotate  (cytosol)
   Genes: k141_100_122

17. Deoxyribokinase
   ATP + Deoxyribose → 2-Deoxy-D-ribose 5-phosphate + ADP + H+  (cytosol)
   Genes: k141_127_87

18. DTTP uridine 5'-phosphotransferase
   DTTP + Uridine → DTDP + UMP + H+  (cytosol)
   Genes: k141_166_2

19. DUTP cytidine 5'-phosphotransferase
   Cytidine + DUTP → CMP + DUDP + H+  (cytosol)
   Genes: k141_166_2

20. DUTP diphosphatase
   DUTP + H2O → DUMP + Diphosphate + H+  (cytosol)
   Genes: k141_104_17

21. 5'-nucleotidase (dUMP)
   DUMP + H2O → Deoxyuridine + Phosphate  (cytosol)
   Genes: k141_87_111

22. Deoxyuridine phosphorylase
   Deoxyuridine + Phosphate ⇌ 2-Deoxy-D-ribose 1-phosphate + Uracil  (cytosol)
   Genes: k141_86_143 or k141_86_145

23. Purine-nucleoside phosphorylase (Deoxyadenosine)
   Deoxyadenosine + Phosphate ⇌ 2-Deoxy-D-ribose 1-phosphate + Adenine  (cytosol)
   Genes: k141_86_145

24. Purine-nucleoside phosphorylase (Deoxyguanosine)
   Deoxyguanosine + Phosphate ⇌ 2-Deoxy-D-ribose 1-phosphate + Guanine  (cytosol)
   Genes: k141_86_145

25. Purine-nucleoside phosphorylase (Deoxyinosine)
   Deoxyinosine + Phosphate ⇌ 2-Deoxy-D-ribose 1-phosphate + Hypoxanthine  (cytosol)
   Genes: k141_86_145

26. Purine-nucleoside phosphorylase (Inosine)
   Inosine + Phosphate ⇌ Hypoxanthine + Alpha-D-Ribose 1-phosphate  (cytosol)
   Genes: k141_86_145

27. Purine-nucleoside phosphorylase (Adenosine)
   Adenosine + Phosphate ⇌ Adenine + Alpha-D-Ribose 1-phosphate  (cytosol)
   Genes: k141_86_145

28. Purine-nucleoside phosphorylase (Xanthosine)
   Phosphate + Xanthosine ⇌ Alpha-D-Ribose 1-phosphate + Xanthine  (cytosol)
   Genes: k141_86_145

29. Pyrimidine-nucleoside phosphorylase (cytosine)
   Cytidine + Phosphate ⇌ Cytosine + Alpha-D-Ribose 1-phosphate  (cytosol)
   Genes: k141_86_143

30. DUTP uridine 5'-phosphotransferase
   DUTP + Uridine → DUDP + UMP + H+  (cytosol)
   Genes: k141_166_2

31. Glutamyl-tRNA synthetase
   ATP + L-Glutamate + TRNA (Glu) → AMP + L-Glutamyl-tRNA(Glu) + Diphosphate  (cytosol)
   Genes: k141_139_93

32. 5-Methylcytosine aminohydrolase, EC 3.5.4.1
   5-Methylcytosine + H2O + H+ → Ammonium + Thymine  (cytosol)
   Genes: k141_0_111 or k141_134_150

33. Nucleoside triphosphate pyrophosphorylase (ditp)
   DITP(4-) + H2O → DIMP C10H12N4O7P + Diphosphate + H+  (cytosol)
   Genes: k141_165_24

34. Nucleoside triphosphate pyrophosphorylase (xtp)
   H2O + XTP → Diphosphate + Xanthosine 5'-phosphate + H+  (cytosol)
   Genes: k141_165_24

35. Nucleoside triphosphate pyrophosphorylase (dgtp)
   DGTP + H2O → DGMP + Diphosphate + H+  (cytosol)
   Genes: k141_165_24

36. Nucleoside triphosphate pyrophosphorylase (gtp)
   GTP + H2O → GMP + Diphosphate + H+  (cytosol)
   Genes: k141_165_24

37. Nucleoside triphosphate pyrophosphorylase (utp)
   H2O + UTP → Diphosphate + UMP + H+  (cytosol)
   Genes: k141_165_24

38. Nucleoside triphosphate pyrophosphorylase (itp)
   H2O + ITP → IMP + Diphosphate + H+  (cytosol)
   Genes: k141_165_24

39. Purine-nucleoside phosphorylase (Guanosine)
   Guanosine + Phosphate → Guanine + Alpha-D-Ribose 1-phosphate  (cytosol)
   Genes: k141_86_145

40. Pyrimidine-nucleoside phosphorylase (uracil)
   Phosphate + Uridine → Alpha-D-Ribose 1-phosphate + Uracil  (cytosol)
   Genes: k141_86_143

41. UTP cytidine 5'-phosphotransferase
   Cytidine + UTP → CMP + UDP + H+  (cytosol)
   Genes: k141_166_2

42. DCTP uridine 5'-phosphotransferase
   DCTP + Uridine → DCDP + UMP + H+  (cytosol)
   Genes: k141_166_2

43. UTP uridine 5'-phosphotransferase
   Uridine + UTP → UDP + UMP + H+  (cytosol)
   Genes: k141_166_2

44. Uridine kinase (ATP:Uridine)
   ATP + Uridine → ADP + UMP + H+  (cytosol)
   Genes: k141_166_2

45. Uridine kinase (GTP:Uridine)
   GTP + Uridine → GDP + UMP + H+  (cytosol)
   Genes: k141_166_2

46. Uridine kinase (ITP:Uridine)
   ITP + Uridine → IDP + UMP + H+  (cytosol)
   Genes: k141_166_2

47. ITP cytidine 5'-phosphotransferase
   Cytidine + ITP → CMP + IDP + H+  (cytosol)
   Genes: k141_212_112

Genes: k141_134_20, k141_111_11, k141_111_12, k141_34_38, k141_157_150, k141_165_111, k141_166_2, k141_165_216, k141_100_122, k141_127_87, k141_86_143, k141_86_145, k141_104_17, k141_139_93, k141_0_111, k141_134_150, k141_87_111, k141_165_24, k141_212_112